Nucleotide salvage pathway in Bacillus cereus B5 2
Subsystem of AGORA2 Bacillus cereus B5 2, a genome-scale metabolic model of Bacillus cereus B5 2, version 2.01. It holds 4 reactions and 7 genes.

reaction | equation | compartment | EC | gene rule | PMID
Adenine Phosphoribosyltransferase | Adenine + 5-Phospho-alpha-D-ribose 1-diphosphate -> AMP + Diphosphate | cytosol | 2.4.2.7, 2.4.2.8 | WP_000346220.1 or KQ3_RS20870 | -
Guanine Phosphoribosyltransferase | Guanine + 5-Phospho-alpha-D-ribose 1-diphosphate -> GMP + Diphosphate | cytosol | 2.4.2.22, 2.4.2.7, 2.4.2.8 | KQ3_RS23000 or KQ3_RS26555 | -
Hypoxanthine Phosphoribosyltransferase (Hypoxanthine) | Hypoxanthine + 5-Phospho-alpha-D-ribose 1-diphosphate -> IMP + Diphosphate | cytosol | 2.4.2.8 | KQ3_RS23000 or KQ3_RS26555 | -
uracil phosphoribosyltransferase | 5-Phospho-alpha-D-ribose 1-diphosphate + uracil -> Diphosphate + UMP | cytosol | 2.4.2.9 | KQ3_RS18255 and (KQ3_RS18255 or KQ3_RS25330 or WP_000517539.1) | -

Genes: WP_000346220.1, KQ3_RS20870, KQ3_RS23000, KQ3_RS26555, KQ3_RS18255, KQ3_RS25330, WP_000517539.1